Glycolysis / Gluconeogenesis in Gardnerella vaginalis
Subsystem of 2702.174 (emmamglass/bacterialvaginosis_interactions), a genome-scale metabolic model of Gardnerella vaginalis. It holds 15 reactions and 20 genes.
The model file names no subsystems; reactions are grouped by the subsystem or pathway that their identifiers have in BiGG, VMH, KEGG or MetaCyc, so a group may be only a fragment of its pathway.
The model names genes by KEGG entries, such as sniv:SFSGTM_15350. These are probably homologs, not this organism's own genes.

1. RXN-6182 (rxn38399_c), EC 5.3.1.9
   6-O-phosphonato-alpha-D-glucopyranose <-> 6-O-phosphonato-beta-D-fructofuranose  (cytosol)
   Genes: sniv:SFSGTM_15350 or gva:HMPREF0424_0343

2. 3-PGK (rxn38257_c), EC 2.7.2.3
   3-Phosphoglycerate + ATP <-> 1,3-Bisphospho-D-glycerate + ADP  (cytosol)
   Genes: gva:HMPREF0424_0908 or dsd:GD606_04755

3. 3-phosphoglyceraldehyde dehydrogenase (rxn38113_c), EC 1.2.1.12, 1.2.1.59
   NAD + Phosphate + Glyceraldehyde3-phosphate <-> NADH + H+ + 1,3-Bisphospho-D-glycerate  (cytosol)
   Genes: gva:HMPREF0424_0471

4. (S)-Lactate:NAD+ oxidoreductase (rxn34240_c), EC 1.1.1.27
   L-Lactate + NAD <-> Pyruvate + NADH + H+  (cytosol)
   Genes: gva:HMPREF0424_0663

5. ATP:pyruvate 2-O-phosphotransferase (rxn35242_c), EC 2.7.1.40
   ADP + Phosphoenolpyruvate + H+ <-> ATP + Pyruvate  (cytosol)
   Genes: gva:HMPREF0424_0607

6. pyruvate dehydrogenase E1 component alpha subunit (rxn31361_c), EC 1.2.4.1, 2.2.1.6, 4.1.1.1
   Pyruvate + TPP + H+ -> CO2 + 2-Hydroxyethyl-ThPP  (cytosol)
   Genes: gva:HMPREF0424_1043

7. Alpha-D-Glucose-1-Phosphate Phosphohydrolase (rxn15095_c), EC 3.1.3.10
   H2O + Glucose-1-phosphate -> ALPHA-D-GLUCOSE + Phosphate  (cytosol)
   Genes: gvh:HMPREF9231_1023

8. 2-Phospho-D-glycerate 2,3-phosphomutase (rxn35234_c), EC 5.4.2.1, 5.4.2.11, 5.4.2.12
   3-Phosphoglycerate <-> 2-Phospho-D-glycerate  (cytosol)
   Genes: gvg:HMPREF0421_20538 or mib:UY43_C0001G0586 or bcho:BcFMB_06125 or bths:CNY62_11350

9. 14-3-2-protein (rxn37953_c), EC 4.2.1.11
   2-Phospho-D-glycerate <-> H2O + Phosphoenolpyruvate  (cytosol)
   Genes: gva:HMPREF0424_0662

10. Phosphoglucomutase (rxn33867_c), EC 5.4.2.2, 5.4.2.5
   Glucose-1-phosphate <-> D-glucose-6-phosphate  (cytosol)
   Genes: sll:SLITO_v1c08020 or gvg:HMPREF0421_20388

11. Glucose-6-Phosphate Isomerase (rxn34220_c), EC 5.1.3.15, 5.3.1.9
   D-glucose-6-phosphate <-> beta-D-Glucose 6-phosphate  (cytosol)
   Genes: sniv:SFSGTM_15350 or gva:HMPREF0424_0343

12. Glucose-6-Phosphate Isomerase (rxn33486_c), EC 5.3.1.9
   beta-D-Glucose 6-phosphate <-> D-fructose-6-phosphate  (cytosol)
   Genes: sniv:SFSGTM_15350 or gva:HMPREF0424_0343

13. 1,6-Diphosphofructose aldolase (rxn38097_c), EC 4.1.2.13
   1,6-di-O-phosphonato-beta-D-fructofuranose <-> Glycerone-phosphate + Glyceraldehyde3-phosphate  (cytosol)
   Genes: gva:HMPREF0424_0114

14. Triosephosphate Isomerase (rxn33035_c), EC 5.3.1.1
   Glyceraldehyde3-phosphate <-> Glycerone-phosphate  (cytosol)
   Genes: gva:HMPREF0424_0907 or tgy:X802_05030

15. ALCOHOL-DEHYDROG-RXN (rxn38034_c), EC 1.1.1.1, 1.1.1.71
   Ethanol + NAD <-> NADH + H+ + Acetaldehyde  (cytosol)
   Genes: gva:HMPREF0424_0254

Genes: sniv:SFSGTM_15350, gva:HMPREF0424_0343, gva:HMPREF0424_0908, dsd:GD606_04755, gva:HMPREF0424_0662, gva:HMPREF0424_0663, gvh:HMPREF9231_1023, gva:HMPREF0424_0607, gvg:HMPREF0421_20538, mib:UY43_C0001G0586, bcho:BcFMB_06125, bths:CNY62_11350, gva:HMPREF0424_1043, gva:HMPREF0424_0907, tgy:X802_05030, sll:SLITO_v1c08020, gvg:HMPREF0421_20388, gva:HMPREF0424_0471, gva:HMPREF0424_0114, gva:HMPREF0424_0254